Purine metabolism in Saccharomyces cerevisiae S288C
Subsystem of Model Exported from COBRA Toolbox (hongzhonglu/yeast_GEM_multi_omics_analysis), a genome-scale metabolic model of Saccharomyces cerevisiae S288C. It holds 65 reactions and 41 genes.

reaction | equation | compartment | EC | gene rule | PMID
adenosine monophosphate deaminase | AMP + H+ + H2O => ammonium + IMP | cytoplasm | - | AMD1 | -
5'-nucleotidase (IMP) | H2O + IMP => inosine + phosphate | cytoplasm | - | ISN1 | -
insosine kinase | ATP + inosine => ADP + H+ + IMP | cytoplasm | - | - | -
adenylosuccinate synthase | GTP + IMP + L-aspartate => adenylo-succinate + GDP + 2 H+ + phosphate | cytoplasm | - | ADE12 | -
adenylosuccinate lyase | adenylo-succinate <=> AMP + fumarate | cytoplasm | - | ADE13 | -
IMP dehydrogenase | H2O + IMP + NAD => H+ + NADH + xanthosine-5-phosphate | cytoplasm | - | IMD2 or IMD3 or IMD4 | -
GMP synthase | ATP + H2O + L-glutamine + xanthosine-5-phosphate => AMP + diphosphate + GMP + 2 H+ + L-glutamate | cytoplasm | - | GUA1 | -
guanylate kinase | ATP + GMP => ADP + GDP | cytoplasm | - | GUK1 | -
5'-nucleotidase (XMP) | H2O + xanthosine-5-phosphate => phosphate + xanthosine | cytoplasm | - | - | -
inosine monophosphate cyclohydrolase | phosphoribosyl-formamido-carboxamide <=> H2O + IMP | cytoplasm | - | ADE16 or ADE17 | -
adenylate kinase | AMP + ATP => 2 ADP | cytoplasm | - | FAP7 or ADK1 | -
ATP adenylyltransferase | ADP + GTP + H+ => P1-(5'-adenosyl),P4-(5'-guanosyl) tetraphosphate + phosphate | cytoplasm | - | APA1 | -
ATP adenylyltransferase | GDP + GTP + H+ => P(1),P(4)-bis(5'-guanosyl) tetraphosphate + phosphate | cytoplasm | - | APA1 | -
guanine phosphoribosyltransferase | guanine + PRPP => diphosphate + GMP | cytoplasm | - | HPT1 | -
hypoxanthine phosphoribosyltransferase (Hypoxanthine) | hypoxanthine + PRPP => diphosphate + IMP | cytoplasm | - | HPT1 | -
nucleoside diphosphate kinase | ATP + GDP => ADP + GTP | cytoplasm | - | YNK1 | -
nucleoside triphosphatase | GTP + H2O => GDP + H+ + phosphate | cytoplasm | - | FUN12 or DNM1 or YND1 | -
nucleoside-diphosphatase (GDP), Golgi | GDP + H2O => GMP + H+ + phosphate | cytoplasm | - | GDA1 | -
phosphoribosylpyrophosphate amidotransferase | H2O + L-glutamine + PRPP => 5-phosphoribosylamine + diphosphate + L-glutamate | cytoplasm | - | ADE4 | -
phosphoribosylglycinamidine synthetase | 5-phosphoribosylamine + ATP + L-glycine => 5-phospho-ribosyl-glycineamide + ADP + H+ + phosphate | cytoplasm | - | ADE57 | -
glycinamide ribotide transformylase | 10-formyl-THF + 5-phospho-ribosyl-glycineamide => 5'-phosphoribosyl-N-formylglycineamide + H+ + THF | cytoplasm | - | ADE8 | -
5'-phosphoribosylformyl glycinamidine synthetase | 5'-phosphoribosyl-N-formylglycineamide + ATP + H2O + L-glutamine => 5'-phosphoribosyl-N-formylglycineamidine + ADP + H+ + L-glutamate + phosphate | cytoplasm | - | ADE6 | -
phopshoribosylaminoimidazole synthetase | 5'-phosphoribosyl-N-formylglycineamidine + ATP => 5'-phosphoribosyl-5-aminoimidazole + ADP + H+ + phosphate | cytoplasm | - | ADE57 | -
phosphoribosylaminoimidazole-carboxylase | 5'-phosphoribosyl-5-aminoimidazole + CO2 => H+ + phosphoribosyl-carboxy-aminoimidazole | cytoplasm | - | ADE2 | -
phosphoribosyl amino imidazolesuccinocarbozamide synthetase | ATP + L-aspartate + phosphoribosyl-carboxy-aminoimidazole => 5'-phosphoribosyl-4-(N-succinocarboxamide)-5-aminoimidazole + ADP + 2 H+ + phosphate | cytoplasm | - | ADE1 | -
adenylosuccinate lyase (AICAR) | 5'-phosphoribosyl-4-(N-succinocarboxamide)-5-aminoimidazole => AICAR + fumarate | cytoplasm | - | ADE13 | -
phosphoribosylaminoimidazolecarboxamide formyltransferase | 10-formyl-THF + AICAR <=> phosphoribosyl-formamido-carboxamide + THF | cytoplasm | - | ADE16 or ADE17 | -
ribonucleoside-triphosphate reductase (ATP) | ATP + H+ + TRX1 => dATP + H2O + TRX1 disulphide | cytoplasm | - | TRX2 | -
dATP deamination | dATP + H+ + H2O => ammonium + dITP | cytoplasm | - | - | -
nucleoside diphosphate kinase | ATP + dIDP <=> ADP + dITP | cytoplasm | - | YNK1 | -
Inosine triphosphate pyrophosphatase (ITPase) (Inosine triphosphatase) (EC 3.6.1.9) (Hydroxylaminopurine sensitivity protein 1) (Non-canonical purine NTP pyrophosphatase) (Non-standard purine NTP pyrophosphatase) (Nucleoside-triphosphate diphosphatase) (Nucleoside-triphosphate pyrophosphatase) (NTPase) | dATP + H2O => dAMP + diphosphate + H+ | cytoplasm | - | HAM1 | -
5'-nucleotidase (dAMP) | dAMP + H2O => 2'-deoxyadenosine + phosphate | cytoplasm | - | YGK1 or YBR242W | -
deoxyadenylate kinase | ATP + dAMP <=> ADP + dADP | cytoplasm | - | FAP7 | -
nucleoside diphosphate kinase | ATP + dADP => ADP + dATP | cytoplasm | - | YNK1 | -
Endopolyphosphatase (EC 3.6.1.10) (Deoxyadenosine triphosphate phosphohydrolase) (dATP phosphohydrolase) (EC 3.6.1.-) (Exopolyphosphatase) (EC 3.6.1.11) (Phosphate metabolism protein 5) | dATP + H2O => dADP + H+ + phosphate | cytoplasm | - | PPN1 | -
dADP deamination | dADP + H+ + H2O => ammonium + dIDP | cytoplasm | - | - | -
ribonucleoside-triphosphate reductase (GTP) | GTP + H+ + TRX1 => dGTP + H2O + TRX1 disulphide | cytoplasm | - | TRX2 | -
nucleoside-triphosphatase (dGTP) | dGTP + H2O => dGDP + H+ + phosphate | cytoplasm | - | - | -
deoxyguanylate kinase (dGMP:ATP) | ATP + dGMP <=> ADP + dGDP | cytoplasm | - | GUK1 | -
nucleoside diphosphate kinase | ATP + dGDP => ADP + dGTP | cytoplasm | - | YNK1 | -
2'-Deoxyguanosine 5'-triphosphate diphosphohydrolase | dGTP + H2O => dGMP + diphosphate + H+ | cytoplasm | - | HAM1 | -
5'-nucleotidase (dGMP) | dGMP + H2O => 2'-deoxyguanosine + phosphate | cytoplasm | - | YGK1 or YBR242W | -
nucleoside-diphosphatase (dGDP) | dGDP + H2O => dGMP + H+ + phosphate | cytoplasm | - | - | -
ribonucleotide reductase | ADP + H+ + TRX1 => dADP + H2O + TRX1 disulphide | cytoplasm | - | RNR1 or RNR4 or RNR3 or RNR2 | -
ribonucleotide reductase | ADP + H+ + TRX1 => dADP + H2O + TRX1 disulphide | cytoplasm | - | RNR1 or RNR4 or RNR3 or RNR2 | -
ribonucleotide reductase | GDP + H+ + TRX1 => dGDP + H2O + TRX1 disulphide | cytoplasm | - | RNR1 or RNR4 or RNR3 or RNR2 | -
ribonucleotide reductase | GDP + H+ + TRX1 => dGDP + H2O + TRX1 disulphide | cytoplasm | - | RNR1 or RNR4 or RNR3 or RNR2 | -
5'-nucleotidase (AMP) | AMP + H2O => adenosine + phosphate | cytoplasm | - | - | -
adenosine kinase | adenosine + ATP => ADP + AMP + H+ | cytoplasm | - | ADO1 | -
adenosine phosphorylase | adenosine + phosphate <=> adenine + alpha-D-ribose 1-phosphate(2-) | cytoplasm | - | PNP1 | -
adenine phosphoribosyltransferase | adenine + PRPP => AMP + diphosphate | cytoplasm | - | APT2 or APT1 | -
ATP deamination | ATP + H+ + H2O => ammonium + ITP | cytoplasm | - | - | -
ADP deamination | ADP + H+ + H2O => ammonium + IDP | cytoplasm | - | - | -
nucleoside diphosphate kinase | ATP + IDP => ADP + ITP | cytoplasm | - | YNK1 | -
ADP-ribose pyrophosphatase (EC 3.6.1.13) (ADP-ribose diphosphatase) (ADP-ribose phosphohydrolase) (Adenosine diphosphoribose pyrophosphatase) (ADPR-PPase) | H2O + ADP-ribose <=> AMP + 2 H+ + D-ribofuranose 5-phosphate | cytoplasm | - | YSA1 | -
nucleoside-triphosphate diphosphohydrolase | H2O + ribonucleoside 5'-triphosphate => diphosphate + H+ + ribonucleoside 5'-phosphate | cytoplasm | - | HAM1 | -
dTTP diphosphohydrolase | dTTP + H2O => diphosphate + dTMP + H+ | cytoplasm | - | HAM1 | -
Inosine triphosphate pyrophosphatase (ITPase) (Inosine triphosphatase) (EC 3.6.1.9) (Hydroxylaminopurine sensitivity protein 1) (Non-canonical purine NTP pyrophosphatase) (Non-standard purine NTP pyrophosphatase) (Nucleoside-triphosphate diphosphatase) (Nucleoside-triphosphate pyrophosphatase) (NTPase) | H2O + 2'-deoxyribonucleoside 5'-triphosphate <=> diphosphate + H+ + 2'-deoxyribonucleoside 5'-phosphate | cytoplasm | - | HAM1 | -
Polyphosphate phosphohydrolase | H2O + polyphosphate <=> H+ + 2 phosphate | cytoplasm | - | PPX1 or PPN1 | -
alkaline phosphatase | H2O + guanosine 2'-monophosphate => guanosine + phosphate | cytoplasm | - | - | -
guanosine kinase | ATP + guanosine => ADP + GMP + H+ | cytoplasm | - | - | -
Guanosine 3'-phosphate phosphohydrolase | H2O + 3'-GMP => guanosine + phosphate | cytoplasm | - | - | -
adenosine 3'-phosphate phosphohydrolase | H2O + 3'-AMP => adenosine + phosphate | cytoplasm | - | - | -
Triphosphate phosphohydrolase | H2O + triphosphate => diphosphate + phosphate | cytoplasm | - | PPX1 or PPN1 | -
alkaline phosphatase | adenosine 2'-phosphate + H2O => adenosine + phosphate | cytoplasm | - | - | -

Genes: ISN1, ADE6, APT2, APT1, ADO1, AMD1, FAP7, ADK1, ADE13, ADE12, APA1, GUK1, ADE8, GUA1, HPT1, IMD2, IMD3, IMD4, ADE16, ADE17, YNK1, FUN12, DNM1, YND1, GDA1, ADE57, ADE1, ADE2, ADE4, TRX2, RNR1, RNR4, RNR3, RNR2, YGK1, YBR242W, YSA1, HAM1, PPX1, PPN1, PNP1